ext cyt in Saccharomyces cerevisiae S288C
Subsystem of YDBM160723_with_groups (cnapy-org/metabolic-pathway-maps), a genome-scale metabolic model of Saccharomyces cerevisiae S288C. It holds 16 reactions and 38 genes.

1. Glycerol transport via channel (GLYCt)
   Glycerol [cytoplasm] <-> Glycerol [extracellular]
   Genes: STL1 [YDR536W] or GUP1 [YGL084C] or GUP2 [YPL189W] or FPS1 [YLL043W]

2. Succinate transport via proton symport (SUCCt2r)
   Succinate [extracellular] + H+ [extracellular] <-> H+ [cytoplasm] + Succinate [cytoplasm]
   Genes: PDR12 [YPL058C]

3. CO2 transporter via diffusion (CO2t)
   CO2 [extracellular] <-> CO2 [cytoplasm]

4. Phosphate reversible transport via symport (PIt2r)
   H+ [extracellular] + Phosphate [extracellular] <-> Phosphate [cytoplasm] + H+ [cytoplasm]
   Genes: PHO89 [YBR296C] or PHO87 [YCR037C] or PHO90 [YJL198W] or PHO84 [YML123C] or PHO91 [YNR013C]

5. Sulfate irreversible uniport (SO4ti)
   Sulfate [extracellular] -> Sulfate [cytoplasm]
   Genes: SUL1 [YBR294W] or SUL2 [YLR092W]

6. H2O transport via diffusion (H2Ot)
   H2O [extracellular] <-> H2O [cytoplasm]
   Genes: AQY2 [YLL052C]

7. Acetaldehyde transport via diffusion (extracellular to periplasm) (ACALDtex)
   Acetaldehyde [cytoplasm] <-> Acetaldehyde [extracellular]

8. Acetate reversible transport via proton symport (ACt2r)
   Acetate [extracellular] <-> Acetate [cytoplasm]
   Genes: ADY2 [YCR010C]

9. ATPase  cytosolic (ATPS), EC 3.6.1.3
   H2O [cytoplasm] + ATP [cytoplasm] -> Phosphate [cytoplasm] + H+ [extracellular] + ADP [cytoplasm]
   KEGG R00086

10. Ethanol reversible transport (ETOHt)
   Ethanol [extracellular] <-> Ethanol [cytoplasm]

11. O2 transport  diffusion (O2t)
   O2 [extracellular] <-> O2 [cytoplasm]

12. H2St
   Hydrogen sulfide [cytoplasm] <-> Hydrogen sulfide [extracellular]

13. Ammonia reversible transport (NH4t)
   Ammonium [extracellular] <-> Ammonium [cytoplasm]
   Genes: ATO3 [YDR384C] or MEP1 [YGR121C] or MEP2 [YNL142W] or MEP3 [YPR138C]

14. Trehalose transport in via proton symporter (TREt2)
   Trehalose [extracellular] + H+ [extracellular] -> Trehalose [cytoplasm] + H+ [cytoplasm]
   Genes: MAL11 [YGR289C]

15. Pyruvate transport in via proton symport (PYRt2)
   Pyruvate [extracellular] <-> Pyruvate [cytoplasm]
   Genes: JEN1 [YKL217W]

16. Glucose transport  uniport (GLCt1)
   D-Glucose [extracellular] -> D-Glucose [cytoplasm]
   Genes: HXT15 [YDL245C] or MPH2 [YDL247W] or HXT7 [YDR342C] or HXT6 [YDR343C] or HXT3 [YDR345C] or STL1 [YDR536W] or HXT13 [YEL069C] or HXT10 [YFL011W] or HXT4 [YHR092C] or HXT1 [YHR094C] or HXT5 [YHR096C] or HXT8 [YJL214W] or HXT9 [YJL219W] or HXT16 [YJR158W] or MPH3 [YJR160C] or GAL2 [YLR081W] or HXT2 [YMR011W] or HXT17 [YNR072W] or HXT11 [YOL156W]

Genes: STL1, GUP1, GUP2, FPS1, PDR12, PHO89, PHO87, PHO90, PHO84, PHO91, SUL1, SUL2, AQY2, ADY2, ATO3, MEP1, MEP2, MEP3, MAL11, JEN1, HXT15, MPH2, HXT7, HXT6, HXT3, HXT13, HXT10, HXT4, HXT1, HXT5, HXT8, HXT9, HXT16, MPH3, GAL2, HXT2, HXT17, HXT11